One subsystem of 644 (emmaatlls/git_repository_emma), a genome-scale metabolic model of an organism or community that the file does not name: 13 reactions and 6 genes.
The model file names no subsystems; reactions are grouped by the subsystem or pathway that their identifiers have in BiGG, VMH, KEGG or MetaCyc, so a group may be only a fragment of its pathway.

1. Aldehyde dehydrogenase  propanal  NAD
   H2O + NAD+ + Propanal => 2 H+ + NADH + Propionate (n-C3:0)  (cytosol)
   Genes: JMCDPC_02430 or JMCDPC_03779

2. Aldehyde dehydrogenase  aminoacetaldehyde  NAD
   Aminoacetaldehyde C2H5NO + H2O + NAD+ => Glycine + 2 H+ + NADH  (cytosol)
   Genes: JMCDPC_02430 or JMCDPC_03779

3. Aldehyde dehydrogenase  methylmalonate semialdehyde  NAD
   H2O + S Methylmalonate semialdehyde + NAD+ => 2 H+ + Methylmalonate + NADH  (cytosol)
   Genes: JMCDPC_02430 or JMCDPC_03779

4. Aldehyde dehydrogenase  pentanal  NAD, EC 1.2.1.19, 1.2.1.24, 1.2.1.3
   H2O + NAD+ + Pentanal => 2 H+ + NADH + Pentanoate  (cytosol)
   Genes: JMCDPC_02430 or JMCDPC_03779

5. Aldehyde dehydrogenase  hexanal  NAD, EC 1.2.1.3, 1.2.1.36, 1.2.1.48, 1.2.1.5
   H2O + Hexanal + NAD+ => 2 H+ + Hexanoate (n-C6:0) + NADH  (cytosol)
   Genes: JMCDPC_02430 or JMCDPC_03779

6. Arabinose reductase, EC 1.1.1.2, 1.1.1.21
   L-Arabinose + H+ + NADPH <=> L Arabinitol + NADP+  (cytosol)

7. FORAMD, EC 3.5.1.49
   Formamide + H2O => Formate + Ammonium  (cytosol)
   Genes: JMCDPC_02354

8. Galactarate dehydratase, EC 4.2.1.42
   D Galactarate => 5 Dehydro 4 deoxy D glucarate + H2O  (cytosol)
   Genes: JMCDPC_04322

9. 5 dehydro 4 deoxyglucarate aldolase, EC 4.1.2.20
   5 Dehydro 4 deoxy D glucarate => 2 Hydroxy 3 oxopropanoate + Pyruvate  (cytosol)

10. 2 hydroxy 3 oxopropionate reductase  NAD, EC 1.1.1.60
   (R)-Glycerate + NAD+ <=> 2 Hydroxy 3 oxopropanoate + H+ + NADH  (cytosol)
   Genes: JMCDPC_00833

11. Methyl cis aconitase
   2-Methylcitrate <=> Methylisocitrate  (cytosol)

12. D sorbitol dehydrogenase, EC 1.1.99.21
   FAD + D-Sorbitol + 2 H+ <=> FADH2 + L Sorbose C6H12O6  (cytosol)

13. Tartrate decarboxylase, EC 4.1.1.73
   H+ + L-tartrate => CO2 + (R)-Glycerate  (cytosol)
   Genes: JMCDPC_02607

Subsystem: Carbohydrates and related molecules